PlantCoreMetabolism v2.0.0 (ljs1002/A-role-for-fermentation-in-aerobic-conditions-as-revealed-by-computational-analysis): tetrahydrofolatebiosynthesisI
Organism: an organism or community that the file does not name
3 reactions.

1. DIHYDROFOLATEREDUCT-RXN:Dihydrofolate reductase, EC 1.5.1.3
   H+ + Dihydrofolate + NADPH -> Tetrahydrofolate + NADP  (mitochondrion)

2. GART-RXN:Phosphoribosylglycinamide formyltransferase, EC 2.1.2.2
   10-FORMYL-THF + 0.42 5-PHOSPHO-RIBOSYL-GLYCINEAMIDE + 0.58 5-PHOSPHO-RIBOSYL-GLYCINEAMIDE -> Tetrahydrofolate + 5-P-RIBOSYL-N-FORMYLGLYCINEAMIDE + 0.58 H+  (plastid)

3. METHENYLTHFCYCLOHYDRO-RXN:Methenyltetrahydrofolate cyclohydrolase, EC 3.5.4.9
   5-10-METHENYL-THF + H2O -> 10-FORMYL-THF + H+  (cytoplasm)